One subsystem of AGORA2 Escherichia coli KTE194, a genome-scale metabolic model of Escherichia coli KTE194, version 2.01: 16 reactions and 19 genes.

1. ATP phosphoribosyltransferase, EC 2.4.2.17
   ATP + 5-Phospho-alpha-D-ribose 1-diphosphate -> Diphosphate + 1-(5-Phosphoribosyl)-ATP  (cytosol)
   Genes: 1181740.3.2621_1.peg
   MetaNetX MNXR68424

2. phosphoribosyl-ATP pyrophosphatase, EC 3.6.1.31
   H2O + 1-(5-Phosphoribosyl)-ATP -> H+ + Diphosphate + 1-(5-Phosphoribosyl)-AMP  (cytosol)
   Genes: 1181740.3.2628_5_4.peg
   MetaNetX MNXR4426

3. phosphoribosyl-AMP cyclohydrolase, EC 3.5.4.19
   H2O + 1-(5-Phosphoribosyl)-AMP -> 1-(5-Phosphoribosyl)-5-[(5-phosphoribosylamino)methylideneamino]imidazole-4-carboxamide  (cytosol)
   Genes: 1181740.3.2628_5_4.peg
   MetaNetX MNXR4424

4. 1-(5-phosphoribosyl)-5-[(5-phosphoribosylamino)methylideneamino)imidazole-4-carboxamide isomerase, EC 5.3.1.16
   1-(5-Phosphoribosyl)-5-[(5-phosphoribosylamino)methylideneamino]imidazole-4-carboxamide <-> 5-[(5-phospho-1-deoxyribulos-1-ylamino)methylideneamino]-1-(5-phosphoribosyl)imidazole-4-carboxamide  (cytosol)
   Genes: 1181740.3.2626_6.peg
   MetaNetX MNXR4439

5. Imidazole-glycerol-3-phosphate synthase, EC 2.4.2.-
   L-glutamine + 5-[(5-phospho-1-deoxyribulos-1-ylamino)methylideneamino]-1-(5-phosphoribosyl)imidazole-4-carboxamide -> 5-Amino-1-(5-Phospho-D-ribosyl)imidazole-4-carboxamide + D-erythro-1-(Imidazol-4-yl)glycerol 3-phosphate + L-glutamate + H+  (cytosol)
   Genes: 1181740.3.2625_7.peg
   MetaNetX MNXR31741

6. imidazoleglycerol-phosphate dehydratase, EC 4.2.1.19
   D-erythro-1-(Imidazol-4-yl)glycerol 3-phosphate -> H2O + 3-(Imidazol-4-yl)-2-oxopropyl phosphate  (cytosol)
   Genes: 1181740.3.2624_11_8.peg
   MetaNetX MNXR3090

7. Histidinol-phosphate aminotransferase (EC 2.6.1.9)
   2-Oxoglutarate + L-Histidinol phosphate <-> L-glutamate + 3-(Imidazol-4-yl)-2-oxopropyl phosphate  (cytosol)
   Genes: 1181740.3.2623_9.peg
   MetaNetX MNXR31722

8. formimidoylglutamase, EC 3.5.3.8
   N-Formimidoyl-L-glutamate + H2O + H+ -> Formamide + L-glutamate  (cytosol)
   Genes: A13Y_RS00990
   MetaNetX MNXR33152

9. histidinol-phosphatase, EC 3.1.3.15
   H2O + L-Histidinol phosphate -> L-Histidinol + phosphate  (cytosol)
   Genes: 1181740.3.2624_11_8.peg
   MetaNetX MNXR2969

10. histidinol dehydrogenase, EC 1.1.1.23
   H2O + L-Histidinol + 2 NAD+ -> 3 H+ + L-histidine + 2 NADH  (cytosol)
   Genes: 1181740.3.2622_15.peg
   MetaNetX MNXR2968

11. Histidine Decarboxylase, EC 4.1.1.22, 4.1.1.28
   H+ + L-histidine -> CO2 + Histamine  (cytosol)
   Genes: A13Y_RS01240 or WP_001005579.1
   Rhea 20843; KEGG R01167; MetaNetX MNXR100581

12. L-histidinol:NAD+ oxidoreductase
   L-Histidinol + NAD+ <-> H+ + L-Histidinal + NADH  (cytosol)
   Genes: (A13Y_RS11395 or WP_001350335.1) or (WP_001350335.1 or A13Y_RS11395)
   MetaNetX MNXR58251

13. L-histidinal:NAD+ oxidoreductase
   H2O + L-Histidinal + NAD+ -> 2 H+ + L-histidine + NADH  (cytosol)
   Genes: (A13Y_RS11395 or WP_001350335.1) or (A13Y_RS11395 or WP_001350335.1)
   MetaNetX MNXR59227

14. Imidazole Acetaldeyde Dehydrogenase, EC 1.2.1.3
   H2O + imidazole-4-acetaldehyde + NAD+ -> 2 H+ + imidazol-4-ylacetate + NADH  (cytosol)
   Genes: WP_000183974.1 or WP_000115980.1 or WP_001065568.1 or WP_001075697.1 or WP_000153502.1
   Rhea 31062; KEGG R04065; MetaNetX MNXR95745

15. iad[c] amidohydrolase, EC 3.5.1.4
   H2O + Indole-3-acetamide -> indole-3-acetate + Ammonium  (cytosol)
   Genes: A13Y_RS20525
   MetaNetX MNXR81679

16. N-Formyl-L-aspartate amidohydrolase
   H2O + N-Formyl-L-aspartate <-> L-aspartate + Formate  (cytosol)
   Genes: A13Y_RS12945

Genes: 1181740.3.2621_1.peg, A13Y_RS00990, A13Y_RS01240, WP_001005579.1, 1181740.3.2622_15.peg, A13Y_RS11395, WP_001350335.1, 1181740.3.2624_11_8.peg, 1181740.3.2623_9.peg, 1181740.3.2625_7.peg, WP_000183974.1, WP_000115980.1, WP_001065568.1, WP_001075697.1, WP_000153502.1, A13Y_RS20525, A13Y_RS12945, 1181740.3.2628_5_4.peg, 1181740.3.2626_6.peg

Subsystem: Histidine metabolism